One subsystem of EMBL GEMs Pseudoramibacter alactolyticus ATCC 23263, a genome-scale metabolic model of Pseudoramibacter alactolyticus ATCC 23263: 5 reactions and 6 genes.
The model file names no subsystems; reactions are grouped by the subsystem or pathway that their identifiers have in BiGG, VMH, KEGG or MetaCyc, so a group may be only a fragment of its pathway.

1. Alanine racemase, EC 5.1.1.1
   L-Alanine <-> D-Alanine  (cytosol)
   Genes: alr [WP_006599129_1]

2. L-alanine transaminase, EC 2.6.1.2
   2-Oxoglutarate + L-Alanine <-> L-Glutamate + Pyruvate  (cytosol)
   Genes: HMPREF0721_RS00230 [WP_006597474_1]

3. Aspartate transaminase, EC 2.6.1.1
   2-Oxoglutarate + L-Aspartate <-> L-Glutamate + Oxaloacetate  (cytosol)
   Genes: HMPREF0721_RS02600 [WP_006597979_1] or HMPREF0721_RS05465 [WP_006598615_1]

4. Aspartate semialdehyde dehydrogenase  irreversible, EC 1.2.1.11
   4-Phospho-L-aspartate + H+ + NADPH -> L-Aspartate 4-semialdehyde + NADP+ + Phosphate  (cytosol)
   Genes: asd [WP_006599784_1]

5. L-aspartate oxidase, EC 1.4.3.2
   L-Aspartate + H2O + O2 -> Hydrogen peroxide + Ammonium + Oxaloacetate  (cytosol)
   Genes: HMPREF0721_RS04620 [WP_006598431_1]

Genes: alr, HMPREF0721_RS00230, asd, HMPREF0721_RS04620, HMPREF0721_RS02600, HMPREF0721_RS05465

Subsystem: Alanine and Aspartate Metabolism